Aminoacyl-tRNA biosynthesis in Staphylococcus aureus (strain MRSA ST398 / isolate S0385)
Subsystem of Path2Models BMID000000142353, a genome-scale metabolic model of Staphylococcus aureus (strain MRSA ST398 / isolate S0385). It holds 24 reactions and 24 genes.
The model assigns no subsystems; reactions are grouped by the KEGG pathway of their KEGG reaction, so a group may be only a fragment of its pathway. Arrows are two-way because the pipeline did not curate directions.

- (6S)-5,6,7,8-tetrahydrofolate + N-formylmethionyl-tRNA(fMet) ⇌ 10-formyltetrahydrofolate(2-) + Met-tRNA(Met) in the intracellular. 10-Formyltetrahydrofolate:L-methionyl-tRNA N-formyltransferase (EC 2.1.2.9), encoded by SAPIG1215. KEGG R03940.
- H(+) + diphosphate(3-) + AMP + Met-tRNA(Met) ⇌ ATP + L-methionine zwitterion + tRNA(Met) in the intracellular. L-Methionine:tRNAMet ligase (AMP-forming) (EC 6.1.1.10), encoded by SAPIG0556. KEGG R03659.
- H(+) + ATP + L-cysteine zwitterion + tRNA(Cys) ⇌ diphosphate(3-) + AMP + L-cysteinyl-tRNA(Cys) in the intracellular. L-Cysteine:tRNA(Cys) ligase (AMP-forming) (EC 6.1.1.16), encoded by SAPIG0605. KEGG R03650.
- H(+) + diphosphate(3-) + AMP + L-isoleucyl-tRNA(Ile) ⇌ L-isoleucine zwitterion + ATP + tRNA(Ile) in the intracellular. L-Isoleucine:tRNA(Ile) ligase (AMP-forming) (EC 6.1.1.5), encoded by SAPIG1191. KEGG R03656.
- H(+) + diphosphate(3-) + AMP + Asn-tRNA(Asn) ⇌ L-asparagine zwitterion + ATP + tRNA(Asn) in the intracellular. L-Asparagine:tRNA(Asn) ligase (AMP-forming) (EC 6.1.1.22), encoded by SAPIG1454. KEGG R03648.
- H(+) + diphosphate(3-) + AMP + L-histidyl-tRNA(His) ⇌ L-histidine zwitterion + ATP + tRNA(His) in the intracellular. L-Histidine:tRNA(His) ligase (AMP-forming) (EC 6.1.1.21), encoded by SAPIG1694. KEGG R03655.
- H(+) + diphosphate(3-) + AMP + L-phenylalanyl-tRNA(Phe) ⇌ ATP + tRNA(Phe) + L-phenylalanine in the intracellular. L-Phenylalanine:tRNA(Ala) ligase (AMP-forming) (EC 6.1.1.20), encoded by SAPIG1134 or SAPIG1135. KEGG R03660.
- 2 H(+) + diphosphate(3-) + AMP + Arg-tRNA(Arg) ⇌ ATP + L-argininium(1+) + tRNA(Arg) in the intracellular. L-Arginine:tRNA(Arg) ligase (AMP-forming) (EC 6.1.1.19), encoded by SAPIG0688. KEGG R03646.
- H(+) + diphosphate(3-) + AMP + glycyl-tRNA(Gly) ⇌ glycine + ATP + tRNA(Gly) in the intracellular. glycine:tRNA(Gly) ligase (AMP-forming) (EC 6.1.1.14), encoded by SAPIG1630. KEGG R03654.
- ATP + L-aspartate(1-) + tRNA(Asp) ⇌ diphosphate(3-) + AMP + L-aspartyl-tRNA(Asn) in the intracellular. L-Aspartate:tRNA(Asp) ligase (AMP-forming) (EC 6.1.1.12, 6.1.1.23), encoded by SAPIG1693. KEGG R05577.
- H2O + ATP + L-glutamine zwitterion + L-aspartyl-tRNA(Asn) ⇌ 2 H(+) + ADP + L-glutamate + Asn-tRNA(Asn) + phosphate in the intracellular. Asp-tRNA(Asn):L-glutamine amido-ligase (ADP-forming) (EC 6.3.5.6), encoded by SAPIG1993 or SAPIG1994 or SAPIG1995. KEGG R04212.
- H2O + ATP + L-glutamine zwitterion + L-glutamyl-tRNA(Glu) ⇌ 2 H(+) + ADP + L-glutamate + Gln-tRNA(Gln) + phosphate in the intracellular. Glu-tRNA(Gln):L-glutamine amido-ligase(ADP-forming) (EC 6.3.5.7), encoded by SAPIG1993 or SAPIG1994 or SAPIG1995. KEGG R03905.
- H(+) + ATP + tRNA(Gln) + L-glutamate ⇌ diphosphate(3-) + AMP + L-glutamyl-tRNA(Glu) in the intracellular. L-Glutamate:tRNA(Gln) ligase (AMP-forming) (EC 6.1.1.24), encoded by SAPIG0603. KEGG R03651.
- ATP + L-glutamate + tRNA(Glu) ⇌ diphosphate(3-) + AMP + L-glutamyl-tRNA(Glu) in the intracellular. L-glutamate:tRNA(Glu) ligase (AMP-forming) (EC 6.1.1.17, 6.1.1.24), encoded by SAPIG0603. KEGG R05578.
- H(+) + diphosphate(3-) + AMP + L-seryl-tRNA(Ser) ⇌ ATP + L-serine + tRNA(Ser) in the intracellular. L-Serine:tRNA(Ser) ligase (AMP-forming) (EC 6.1.1.11), encoded by SAPIG0009. KEGG R03662.
- H(+) + ATP + L-serine + tRNA(Sec) ⇌ diphosphate(3-) + AMP + L-seryl-tRNA(Sec) in the intracellular. L-serine:tRNASec ligase (AMP-forming) (EC 6.1.1.11), encoded by SAPIG0009. KEGG R08218.
- H(+) + diphosphate(3-) + AMP + L-valyl-tRNA(Val) ⇌ L-valine zwitterion + ATP + tRNA(Val) in the intracellular. L-Valine:tRNAVal ligase (AMP-forming) (EC 6.1.1.9), encoded by SAPIG1718. KEGG R03665.
- H(+) + diphosphate(3-) + AMP + Ala-tRNA(Ala) ⇌ ATP + L-alanine zwitterion + tRNA(Ala) in the intracellular. L-Alanine:tRNA(Ala) ligase (AMP-forming) (EC 6.1.1.7), encoded by SAPIG1682. KEGG R03038.
- H(+) + ATP + L-lysinium(1+) + MNXM95609 ⇌ diphosphate(3-) + AMP + L-lysyl-tRNA(Lys) in the intracellular. L-Lysine:tRNALys ligase (AMP-forming) (EC 6.1.1.6), encoded by SAPIG0583. KEGG R03658.
- H(+) + diphosphate(3-) + AMP + Leu-tRNA(Leu) ⇌ L-leucine zwitterion + ATP + tRNA(Leu) in the intracellular. L-Leucine:tRNA(Leu) ligase (AMP-forming) (EC 6.1.1.4), encoded by SAPIG1811. KEGG R03657.
- H(+) + diphosphate(3-) + AMP + L-threonyl-tRNA(Thr) ⇌ L-threonine zwitterion + ATP + tRNA(Thr) in the intracellular. L-Threonine:tRNA(Thr) ligase (AMP-forming) (EC 6.1.1.3), encoded by SAPIG1737. KEGG R03663.
- H(+) + diphosphate(3-) + AMP + L-tryptophyl-tRNA(Trp) ⇌ ATP + tRNA(Trp) + L-tryptophan zwitterion in the intracellular. L-Tryptophan -tRNA(Trp) ligase (AMP-forming) (EC 6.1.1.2), encoded by SAPIG0992. KEGG R03664.
- H(+) + diphosphate(3-) + AMP + L-tyrosyl-tRNA(Tyr) ⇌ ATP + L-tyrosine zwitterion + tRNA(Tyr) in the intracellular. L-Tyrosine:tRNA(Tyr) ligase (AMP-forming) (EC 6.1.1.1), encoded by SAPIG1781. KEGG R02918.
- H(+) + diphosphate(3-) + AMP + L-prolyl-tRNA(Pro) ⇌ L-proline + ATP + tRNA(Pro) in the intracellular. L-proline:tRNA(Pro) ligase (AMP-forming) (EC 6.1.1.15), encoded by SAPIG1265. KEGG R03661.

Genes: SAPIG1215, SAPIG1191, SAPIG1454, SAPIG1694, SAPIG1134, SAPIG1135, SAPIG0688, SAPIG0605, SAPIG1630, SAPIG1693, SAPIG0009, SAPIG0556, SAPIG1718, SAPIG1682, SAPIG0583, SAPIG1811, SAPIG1737, SAPIG0992, SAPIG1781, SAPIG1265, SAPIG1993, SAPIG1994, SAPIG1995, SAPIG0603